One subsystem of SRR22360817_bin.3 (ParkinsonLab/Chicken_microbiome), a genome-scale metabolic model of an organism or community that the file does not name: 9 reactions and 2 genes.
The model file names no subsystems; reactions are grouped by the subsystem or pathway that their identifiers have in BiGG, VMH, KEGG or MetaCyc, so a group may be only a fragment of its pathway.

- H+ + ADP + Phosphoenolpyruvate -> ATP + Pyruvate in the cytosol. ATP:pyruvate 2-O-phosphotransferase (EC 2.7.1.40), encoded by k141_129571_5412_4048.
- H+ + Phosphoenolpyruvate + GDP -> Pyruvate + GTP in the cytosol. GTP:pyruvate 2-O-phosphotransferase (EC 2.7.1.40), encoded by k141_129571_5412_4048.
- H+ + Phosphoenolpyruvate + CDP -> Pyruvate + CTP in the cytosol. CTP:pyruvate 2-O-phosphotransferase (EC 2.7.1.40), encoded by k141_129571_5412_4048.
- H+ + Phosphoenolpyruvate + UDP -> Pyruvate + UTP in the cytosol. UTP:pyruvate 2-O-phosphotransferase (EC 2.7.1.40), encoded by k141_129571_5412_4048.
- H+ + Phosphoenolpyruvate + IDP -> Pyruvate + ITP in the cytosol. ITP:pyruvate 2-O-phosphotransferase (EC 2.7.1.40), encoded by k141_129571_5412_4048.
- H+ + Phosphoenolpyruvate + dADP -> Pyruvate + dATP in the cytosol. dATP:pyruvate 2-O-phosphotransferase (EC 2.7.1.40), encoded by k141_129571_5412_4048.
- ATP + 3-Phosphoglycerate <-> ADP + 1,3-Bisphospho-D-glycerate in the cytosol. ATP:3-phospho-D-glycerate 1-phosphotransferase (EC 2.7.2.3), encoded by k141_20708_341_1528.
- H+ + Phosphoenolpyruvate + dGDP -> Pyruvate + dGTP in the cytosol. dGTP:pyruvate 2-O-phosphotransferase (EC 2.7.1.40), encoded by k141_129571_5412_4048.
- H+ + Phosphoenolpyruvate + NDP -> Pyruvate + NTP in the cytosol. NTP:pyruvate O2-phosphotransferase (EC 2.7.1.40), encoded by k141_129571_5412_4048.

Genes: k141_129571_5412_4048, k141_20708_341_1528

Subsystem: glycolysis III (from glucose)